Inositol phosphate metabolism in Escherichia coli KTE130
Subsystem of AGORA2 Escherichia coli KTE130, a genome-scale metabolic model of Escherichia coli KTE130, version 2.01. It holds 11 reactions and 10 genes.

- H2O + 1-phosphatidyl-1D-myo-inositol 3,4-bisphosphate(5-) => 1-phosphatidyl-1D-myo-inositol 3-phosphate(3-) + phosphate in the cytosol. 1-Phosphatidyl-1D-Myo-Inositol-3, 4-Bisphosphate 4-Phosphohydrolase (EC 3.1.3.66), encoded by A1YG_RS22915.
- ATP + 1D-myo-inositol 1,4,5-trisphosphate(6-) => ADP + H+ + 1D-myo-inositol 1,3,4,5-tetrakisphosphate(8-) in the cytosol. Inositol-1, 4, 5-Trisphosphate 3-Kinase, encoded by A1YG_RS16590 or WP_000570539.1.
- H2O + 1D-myo-inositol 1,3,4,5-tetrakisphosphate(8-) => 1D-myo-inositol 1,3,4-trisphosphate(6-) + phosphate in the cytosol. Inositol-1, 3, 4, 5-Trisphosphate 5-Phosphatase, encoded by WP_000589409.1.
- H2O + 1D-myo-inositol 1,4,5-trisphosphate(6-) => (1R,2R,3R,4R,5R,6S)-2,3,5,6-tetrahydroxy-4-(phosphonatooxy)cyclohexyl phosphate + phosphate in the cytosol. Inositol-1, 4, 5-Trisphosphate 5-Phosphatase, encoded by WP_000589409.1.
- H2O + 1D-myo-inositol 1-phosphate(2-) => myo-inositol + phosphate in the cytosol. Myo-Inositol 1-Phosphatase (EC 3.1.3.25), encoded by A1YG_RS07665.
- H2O + 1D-myo-Inositol 3,4-bisphosphate => 1D-myo-inositol 3-phosphate(2-) + phosphate in the cytosol. Inositol-3, 4-Bisphosphate 4-Phosphatase (EC 3.1.3.66), encoded by A1YG_RS22915.
- H2O + 1D-myo-inositol 3-phosphate(2-) => myo-inositol + phosphate in the cytosol. Myo-Inositol 3-Phosphatase (EC 3.1.3.25), encoded by A1YG_RS07665.
- H2O + 1D-myo-inositol 4-phosphate(2-) => myo-inositol + phosphate in the cytosol. Myo-Inositol 4-Phosphatase (EC 3.1.3.25), encoded by A1YG_RS07665.
- H2O + myo-inositol hexakisphosphate(12-) <=> myo-inositol 1,3,4,5,6-pentakisphosphate(10-) + phosphate in the cytosol. myo-Inositol-hexakisphosphate 6-phosphohydrolase, encoded by A1YG_RS22110 or WP_001132955.1.
- H2O + 1-phosphatidyl-1D-myo-inositol 3,4,5-trisphosphate(7-) <=> phosphatidylinositol 4,5-bisphosphate + phosphate in the cytosol. Phosphatidylinositol-3,4,5-trisphosphate 3-phosphohydrolase, encoded by WP_000491522.1.
- ATP + 1-phosphatidyl-1D-myo-inositol 4-phosphate(3-) <=> ADP + H+ + phosphatidylinositol 4,5-bisphosphate in the cytosol. ATP:1-phosphatidyl-1D-myo-inositol-4-phosphate 5-phosphotransferase, encoded by WP_000818618.1 or WP_000193393.1.

Genes: A1YG_RS22915, WP_000589409.1, A1YG_RS16590, WP_000570539.1, A1YG_RS07665, A1YG_RS22110, WP_001132955.1, WP_000491522.1, WP_000818618.1, WP_000193393.1